UMP biosynthesis II in an organism or community that the file does not name
Subsystem of filtered-Reactions.tbl (DriesClose/Validation-PaRMMoSaHN), a genome-scale metabolic model of an organism or community that the file does not name. It holds 11 reactions and 7 genes.

- H2O + 2 ATP + L-Glutamine + H2CO3 => Phosphate + 2 H+ + 2 ADP + L-Glutamate + Carbamoylphosphate in the cytosol. hydrogen-carbonate:L-glutamine amido-ligase (ADP-forming, carbamate-phosphorylating) (EC 6.3.5.5, 2.7.2.9), encoded by MAHDIM_07725 and MAHDIM_09030.
- Carbamoylphosphate + L-Aspartate <=> Phosphate + H+ + N-Carbamoyl-L-aspartate in the cytosol. Carbamoyl-phosphate:L-aspartate carbamoyltransferase (EC 2.1.3.2), no gene assigned.
- H2O + S-Dihydroorotate <=> H+ + N-Carbamoyl-L-aspartate in the cytosol. (S)-Dihydroorotate amidohydrolase (EC 3.5.2.3), encoded by MAHDIM_06145.
- 2 ATP + NH3 + H2CO3 => Phosphate + 2 H+ + 2 ADP + Carbamoylphosphate in the cytosol. rxn07456 (EC 6.3.5.5, 2.7.2.9), encoded by MAHDIM_07725 and MAHDIM_09030.
- S-Dihydroorotate + Ubiquinone-8 => Orotate + Ubiquinol-8 in the cytosol. (S)-dihydroorotate:quinone oxidoreductase (EC 1.3.98.1, 1.3.3.1), encoded by MAHDIM_08405.
- PRPP + Orotate => PPi + H+ + Orotidylic acid in the cytosol. Orotidine-5'-phosphate:diphosphate phospho-alpha-D-ribosyl-transferase (EC 2.4.2.10), encoded by MAHDIM_06140.
- H+ + Orotidylic acid => CO2 + UMP in the cytosol. orotidine-5'-phosphate carboxy-lyase (UMP-forming) (EC 4.1.1.23), encoded by MAHDIM_07645.
- S-Dihydroorotate + Menaquinone 8 => Orotate + Menaquinol 8 in the cytosol. dihydroorotic acid (menaquinone-8) (EC 1.3.98.1, 1.3.3.1), encoded by MAHDIM_07650 or MAHDIM_08405.
- PRPP + 5-FU => PPi + 5-Fluorouridine monophosphate in the cytosol. 5-fluorouridine monophosphate:diphosphate phospho-alpha-D-ribosyl-transferase (EC 2.4.2.10), encoded by MAHDIM_06140.
- Fumarate + S-Dihydroorotate => Orotate + Succinate in the cytosol. Fumarate dependent DHORD (EC 1.3.98.1, 1.3.3.1), encoded by MAHDIM_07650 or MAHDIM_08405.
- O2 + S-Dihydroorotate => H2O2 + Orotate in the cytosol. Dihydroorotate dehydrogenase (EC 1.3.98.1, 1.3.3.1), encoded by MAHDIM_07650 or MAHDIM_08405.